# Microbial metabolism in diverse environments - Empedobacter haloabium (part 1 of 2)
KEGG pathway ehb01120
Organism: Empedobacter haloabium (Prokaryotes > Bacteria > Betaproteobacteria > unclassified Telluria group)
The steps and any description are KEGG's general ones. This genome's genes are matched to them by orthology.
Class: Pathway map

Methylcitrate cycle (module M00982, complete in this genome):
(1) Oxaloacetate + Propanoyl-CoA <=> 2-Methylcitrate. 2-Methylcitrate + CoA <=> Propanoyl-CoA + Oxaloacetate + H2O (R00931, EC 2.3.3.5). Catalysed by 2-methylcitrate synthase: prpC (E7V67_007105).
(2) 2-Methylcitrate <=> 2-Methyl-trans-aconitate. 2-Methylcitrate <=> 2-Methyl-trans-aconitate + H2O (R11263, EC 4.2.1.117). Catalysed by 2-methylcitrate dehydratase (2-methyl-trans-aconitate forming): acnD (E7V67_007110).
(3) 2-Methyl-trans-aconitate <=> (Z)-But-2-ene-1,2,3-tricarboxylate (R11264, EC 5.3.3.-). Catalysed by 2-methylaconitate isomerase: prpF (E7V67_007115).
(4) (Z)-But-2-ene-1,2,3-tricarboxylate <=> (2S,3R)-3-Hydroxybutane-1,2,3-tricarboxylate. (2S,3R)-3-Hydroxybutane-1,2,3-tricarboxylate <=> (Z)-But-2-ene-1,2,3-tricarboxylate + H2O (R04425, EC 4.2.1.99). Catalysed by aconitate hydratase A / 2-methylisocitrate dehydratase: acnA (E7V67_019125).
(5) (2S,3R)-3-Hydroxybutane-1,2,3-tricarboxylate <=> Succinate. (2S,3R)-3-Hydroxybutane-1,2,3-tricarboxylate <=> Pyruvate + Succinate (R00409, EC 4.1.3.30). Catalysed by isocitrate/methylisocitrate lyase: E7V67_014755, E7V67_017300; methylisocitrate lyase: prpB (E7V67_007100).
(6) Succinate <=> Fumarate. Quinone + Succinate <=> Hydroquinone + Fumarate (R02164, EC 1.3.5.1). Catalysed by succinate dehydrogenase flavoprotein subunit: sdhA (E7V67_019090); succinate dehydrogenase iron-sulfur subunit: E7V67_019085; succinate dehydrogenase cytochrome b subunit: sdhC (E7V67_019100); succinate dehydrogenase membrane anchor subunit: sdhD (E7V67_019095).
(7) Fumarate <=> (S)-Malate. (S)-Malate <=> Fumarate + H2O (R01082, EC 4.2.1.2). Catalysed by fumarate hydratase, class I: E7V67_005425; fumarate hydratase, class II: fumC (E7V67_006080).
(8) (S)-Malate <=> Oxaloacetate. (S)-Malate + NAD+ <=> Oxaloacetate + NADH + H+ (R00342, EC 1.1.1.37). Catalysed by malate dehydrogenase: E7V67_019110.

Pentose phosphate pathway, non-oxidative phase, fructose-6P => ribose-5P (module M00007, complete in this genome):
(1) D-Fructose 6-phosphate + D-Glyceraldehyde 3-phosphate <=> D-Erythrose 4-phosphate + D-Xylulose 5-phosphate (R01067, EC 2.2.1.1). Catalysed by transketolase: tkt (E7V67_005130).
(2) D-Erythrose 4-phosphate + D-Fructose 6-phosphate <=> Sedoheptulose 7-phosphate + D-Glyceraldehyde 3-phosphate. Sedoheptulose 7-phosphate + D-Glyceraldehyde 3-phosphate <=> D-Erythrose 4-phosphate + D-Fructose 6-phosphate (R08575, EC 2.2.1.2). Catalysed by transaldolase: tal (E7V67_020355).
(3) Sedoheptulose 7-phosphate + D-Glyceraldehyde 3-phosphate <=> D-Ribose 5-phosphate + D-Xylulose 5-phosphate (R01641, EC 2.2.1.1). Catalysed by transketolase: tkt.
(4) D-Xylulose 5-phosphate <=> D-Ribulose 5-phosphate. D-Ribulose 5-phosphate <=> D-Xylulose 5-phosphate (R01529, EC 5.1.3.1). Catalysed by ribulose-phosphate 3-epimerase: rpe (E7V67_023105).
(5) D-Ribulose 5-phosphate <=> D-Ribose 5-phosphate. D-Ribose 5-phosphate <=> D-Ribulose 5-phosphate (R01056, EC 5.3.1.6). Catalysed by ribose 5-phosphate isomerase A: rpiA (E7V67_020170).

Dissimilatory nitrate reduction, nitrate => ammonia (module M00530, complete in this genome):
(1) Nitrate <=> Nitrite. Nitrite + Acceptor + H2O <=> Nitrate + Reduced acceptor (R00798, EC 1.7.99.-). Catalysed by nitrate reductase / nitrite oxidoreductase, alpha subunit: E7V67_014255; nitrate reductase / nitrite oxidoreductase, beta subunit: narH (E7V67_014250); assimilatory nitrate reductase catalytic subunit: E7V67_001275; nitrate reductase gamma subunit: narI (E7V67_014240). Alternatively: Nitrate + Hydroquinone <=> Nitrite + Quinone + H2O (R09497, EC 1.7.5.1). Catalysed by nitrate reductase / nitrite oxidoreductase, alpha subunit: E7V67_014255; nitrate reductase / nitrite oxidoreductase, beta subunit: narH; nitrate reductase gamma subunit: narI.
(2) Nitrite <=> Ammonia. Ammonia + 3 NAD+ + 2 H2O <=> Nitrite + 3 NADH + 3 H+ (R00787, EC 1.7.1.15, 1.7.1.4). Catalysed by nitrite reductase (NADH) large subunit: nirB (E7V67_001260); nitrite reductase (NADH) small subunit: nirD (E7V67_001265); nitrite reductase [NAD(P)H] large subunit: E7V67_001270.

Reductive pentose phosphate cycle (Calvin cycle) (module M00165, partly present):
(1) CO2 + D-Ribulose 1,5-bisphosphate <=> 3-Phospho-D-glycerate. Reaction R00024. No gene is listed for this step.
(2) 3-Phospho-D-glycerate <=> 3-Phospho-D-glyceroyl phosphate. ATP + 3-Phospho-D-glycerate <=> ADP + 3-Phospho-D-glyceroyl phosphate (R01512, EC 2.7.2.3). Catalysed by phosphoglycerate kinase: E7V67_001655.
(3) 3-Phospho-D-glyceroyl phosphate <=> D-Glyceraldehyde 3-phosphate. D-Glyceraldehyde 3-phosphate + Orthophosphate + NAD+ <=> 3-Phospho-D-glyceroyl phosphate + NADH + H+ (R01061, EC 1.2.1.12). Catalysed by glyceraldehyde 3-phosphate dehydrogenase (phosphorylating): gap (E7V67_005135).
(4) D-Glyceraldehyde 3-phosphate <=> Glycerone phosphate (R01015, EC 5.3.1.1). Catalysed by triosephosphate isomerase (TIM): tpiA (E7V67_018320).
(5) D-Glyceraldehyde 3-phosphate + Glycerone phosphate <=> D-Fructose 1,6-bisphosphate. D-Fructose 1,6-bisphosphate <=> Glycerone phosphate + D-Glyceraldehyde 3-phosphate (R01068, EC 4.1.2.13). Catalysed by fructose-bisphosphate aldolase, class II: fba (E7V67_001665).
(6) D-Fructose 1,6-bisphosphate <=> D-Fructose 6-phosphate. D-Fructose 1,6-bisphosphate + H2O <=> D-Fructose 6-phosphate + Orthophosphate (R00762, EC 3.1.3.11). Catalysed by fructose-1,6-bisphosphatase I: E7V67_021800.
(7) D-Fructose 6-phosphate + D-Glyceraldehyde 3-phosphate <=> D-Erythrose 4-phosphate + D-Xylulose 5-phosphate. Reaction R01067 (tkt), as in step 1 of module M00007.
(8) D-Erythrose 4-phosphate + Glycerone phosphate <=> Sedoheptulose 1,7-bisphosphate. Sedoheptulose 1,7-bisphosphate <=> Glycerone phosphate + D-Erythrose 4-phosphate (R01829, EC 4.1.2.13). Catalysed by fructose-bisphosphate aldolase, class II: fba.
(9) From the product of step 7: D-Erythrose 4-phosphate + D-Fructose 6-phosphate <=> Sedoheptulose 7-phosphate + D-Glyceraldehyde 3-phosphate. Reaction R08575 (tal), as in step 2 of module M00007.
(10) From the product of step 8: Sedoheptulose 1,7-bisphosphate <=> Sedoheptulose 7-phosphate. Reaction R01845. No gene is listed for this step.
(11) Sedoheptulose 7-phosphate + D-Glyceraldehyde 3-phosphate <=> D-Ribose 5-phosphate + D-Xylulose 5-phosphate. Reaction R01641 (tkt), as in step 3 of module M00007.
(12) D-Ribose 5-phosphate <=> D-Ribulose 5-phosphate. Reaction R01056 (rpiA), as in step 5 of module M00007.
(13) From the product of step 11: D-Xylulose 5-phosphate <=> D-Ribulose 5-phosphate. Reaction R01529 (rpe), as in step 4 of module M00007.
(14) D-Ribulose 5-phosphate <=> D-Ribulose 1,5-bisphosphate. Reaction R01523. No gene is listed for this step.

Pentose phosphate pathway (Pentose phosphate cycle) (module M00004, partly present):
(1) beta-D-Glucose 6-phosphate <=> D-Glucono-1,5-lactone 6-phosphate. beta-D-Glucose 6-phosphate + NADP+ <=> D-Glucono-1,5-lactone 6-phosphate + NADPH + H+ (R02736, EC 1.1.1.363, 1.1.1.49). Catalysed by glucose-6-phosphate 1-dehydrogenase: zwf (E7V67_010120), zwf (E7V67_020280). Alternatively: beta-D-Glucose 6-phosphate + NAD+ <=> D-Glucono-1,5-lactone 6-phosphate + NADH + H+ (R10907, EC 1.1.1.363). Catalysed by glucose-6-phosphate 1-dehydrogenase: zwf.
(2) D-Glucono-1,5-lactone 6-phosphate <=> 6-Phospho-D-gluconate. Reaction R02035. No gene is listed for this step.
(3) 6-Phospho-D-gluconate <=> D-Ribulose 5-phosphate. Reaction R01528 or R10221. No gene is listed for this step.
(4) D-Ribulose 5-phosphate <=> D-Xylulose 5-phosphate. Reaction R01529 (rpe), as in step 4 of module M00007.
(5) From the product of step 3: D-Ribulose 5-phosphate <=> D-Ribose 5-phosphate. Reaction R01056 (rpiA), as in step 5 of module M00007.
(6) D-Ribose 5-phosphate + D-Xylulose 5-phosphate <=> Sedoheptulose 7-phosphate + D-Glyceraldehyde 3-phosphate. Reaction R01641 (tkt), as in step 3 of module M00007.
(7) Sedoheptulose 7-phosphate + D-Glyceraldehyde 3-phosphate <=> D-Erythrose 4-phosphate + D-Fructose 6-phosphate. Reaction R08575 (tal), as in step 2 of module M00007.
(8) D-Erythrose 4-phosphate + D-Xylulose 5-phosphate <=> D-Fructose 6-phosphate + D-Glyceraldehyde 3-phosphate. Reaction R01067 (tkt), as in step 1 of module M00007.
(9) D-Fructose 6-phosphate <=> alpha-D-Glucose 6-phosphate. alpha-D-Glucose 6-phosphate <=> D-Fructose 6-phosphate (R13199, EC 5.3.1.9). Catalysed by glucose-6-phosphate isomerase: pgi (E7V67_020270).
(10) alpha-D-Glucose 6-phosphate <=> beta-D-Glucose 6-phosphate (R02739, EC 5.1.3.15, 5.3.1.9). Catalysed by glucose-6-phosphate 1-epimerase: E7V67_022830; glucose-6-phosphate isomerase: pgi.

Reductive citrate cycle (Arnon-Buchanan cycle) (module M00173, partly present):
(1) Acetyl-CoA <=> Pyruvate. Reaction R01196 or R10866. No gene is listed for this step.
(2) Pyruvate <=> Phosphoenolpyruvate. ATP + Pyruvate + H2O <=> AMP + Phosphoenolpyruvate + Orthophosphate (R00199, EC 2.7.9.2). Catalysed by pyruvate, water dikinase: ppsA (E7V67_014815), ppsA (E7V67_015295).
(3) Phosphoenolpyruvate <=> Oxaloacetate. Orthophosphate + Oxaloacetate <=> H2O + Phosphoenolpyruvate + CO2 (R00345, EC 4.1.1.31). Catalysed by phosphoenolpyruvate carboxylase: ppc (E7V67_008395).
(4) Oxaloacetate <=> (S)-Malate. Reaction R00342 (E7V67_019110), as in step 8 of module M00982.
(5) (S)-Malate <=> Fumarate. Reaction R01082 (E7V67_005425, fumC), as in step 7 of module M00982.
(6) Fumarate <=> Succinate. Reaction R02164 (sdhA, E7V67_019085, sdhC, sdhD), as in step 6 of module M00982.
(7) Succinate <=> Succinyl-CoA. ATP + Succinate + CoA <=> ADP + Orthophosphate + Succinyl-CoA (R00405, EC 6.2.1.5). Catalysed by succinyl-CoA synthetase alpha subunit: sucD (E7V67_001585); succinyl-CoA synthetase beta subunit: sucC (E7V67_001580).
(8) Succinyl-CoA <=> 2-Oxoglutarate. Reaction R01197. No gene is listed for this step.
(9) 2-Oxoglutarate <=> Isocitrate. Isocitrate + NADP+ <=> 2-Oxoglutarate + CO2 + NADPH + H+ (R00267, EC 1.1.1.42). Catalysed by isocitrate dehydrogenase: E7V67_007020, icd (E7V67_007030).
(10) Isocitrate <=> cis-Aconitate. Isocitrate <=> cis-Aconitate + H2O (R01900, EC 4.2.1.3). Catalysed by aconitate hydratase A / 2-methylisocitrate dehydratase: acnA.
(11) cis-Aconitate <=> Citrate. Citrate <=> cis-Aconitate + H2O (R01325, EC 4.2.1.3). Catalysed by aconitate hydratase A / 2-methylisocitrate dehydratase: acnA.
(12) Citrate <=> (3S)-Citryl-CoA. Reaction R01322. No gene is listed for this step.
(13) (3S)-Citryl-CoA <=> Oxaloacetate + Acetyl-CoA. Reaction R00354. No gene is listed for this step.

Phenylacetate degradation, phenylaxetate => acetyl-CoA/succinyl-CoA (module M00878, partly present):
(1) Phenylacetic acid <=> Phenylacetyl-CoA. ATP + Phenylacetic acid + CoA <=> AMP + Diphosphate + Phenylacetyl-CoA (R02539, EC 6.2.1.30). Catalysed by phenylacetate-CoA ligase: paaK (E7V67_002375).
(2) Phenylacetyl-CoA <=> 2-(1,2-Epoxy-1,2-dihydrophenyl)acetyl-CoA. Phenylacetyl-CoA + Oxygen + NADPH + H+ <=> 2-(1,2-Epoxy-1,2-dihydrophenyl)acetyl-CoA + H2O + NADP+ (R09838, EC 1.14.13.149). Catalysed by ring-1,2-phenylacetyl-CoA epoxidase subunit PaaA: paaA (E7V67_002335); ring-1,2-phenylacetyl-CoA epoxidase subunit PaaB: paaB (E7V67_002340); ring-1,2-phenylacetyl-CoA epoxidase subunit PaaC: paaC (E7V67_002345); ring-1,2-phenylacetyl-CoA epoxidase subunit PaaD: paaD (E7V67_002350); ring-1,2-phenylacetyl-CoA epoxidase subunit PaaE: paaE (E7V67_002355).
(3) 2-(1,2-Epoxy-1,2-dihydrophenyl)acetyl-CoA <=> 2-Oxepin-2(3H)-ylideneacetyl-CoA (R09837, EC 5.3.3.18). Catalysed by 2-(1,2-epoxy-1,2-dihydrophenyl)acetyl-CoA isomerase: paaG (E7V67_002360).
(4) 2-Oxepin-2(3H)-ylideneacetyl-CoA <=> 3-Oxo-5,6-dehydrosuberyl-CoA semialdehyde. 2-Oxepin-2(3H)-ylideneacetyl-CoA + H2O <=> 3-Oxo-5,6-dehydrosuberyl-CoA semialdehyde (R09836, EC 3.3.2.12). Catalysed by oxepin-CoA hydrolase / 3-oxo-5,6-dehydrosuberyl-CoA semialdehyde dehydrogenase: paaZ (E7V67_002390).
(5) 3-Oxo-5,6-dehydrosuberyl-CoA semialdehyde <=> 3-Oxo-5,6-dehydrosuberyl-CoA. 3-Oxo-5,6-dehydrosuberyl-CoA semialdehyde + NADP+ + H2O <=> 3-Oxo-5,6-dehydrosuberyl-CoA + NADPH + H+ (R09820, EC 1.2.1.91). Catalysed by oxepin-CoA hydrolase / 3-oxo-5,6-dehydrosuberyl-CoA semialdehyde dehydrogenase: paaZ.
(6) 3-Oxo-5,6-dehydrosuberyl-CoA <=> 5-Carboxy-2-pentenoyl-CoA. 3-Oxo-5,6-dehydrosuberyl-CoA + CoA <=> 5-Carboxy-2-pentenoyl-CoA + Acetyl-CoA (R09839, EC 2.3.1.223). Catalysed by 2-(1,2-epoxy-1,2-dihydrophenyl)acetyl-CoA isomerase: paaG.
(7) 5-Carboxy-2-pentenoyl-CoA <=> (3S)-3-Hydroxyadipyl-CoA. Reaction R06942. No gene is listed for this step.
(8) (3S)-3-Hydroxyadipyl-CoA <=> 3-Oxoadipyl-CoA. Reaction R06941. No gene is listed for this step.
(9) 3-Oxoadipyl-CoA <=> Succinyl-CoA. Succinyl-CoA + Acetyl-CoA <=> CoA + 3-Oxoadipyl-CoA (R00829, EC 2.3.1.16, 2.3.1.174). Catalysed by acetyl-CoA acyltransferase: E7V67_012890, E7V67_022325, E7V67_023730; 3-oxoadipyl-CoA thiolase: pcaF (E7V67_002380).

Formaldehyde assimilation, serine pathway (module M00346, partly present):
(1) Glycine <=> L-Serine. 5,10-Methylenetetrahydrofolate + Glycine + H2O <=> Tetrahydrofolate + L-Serine (R00945, EC 2.1.2.1). Catalysed by glycine hydroxymethyltransferase: glyA (E7V67_007625), glyA (E7V67_015015).
(2) L-Serine <=> Hydroxypyruvate. Reaction R00588. No gene is listed for this step.
(3) Hydroxypyruvate <=> D-Glycerate. D-Glycerate + NAD+ <=> Hydroxypyruvate + NADH + H+ (R01388, EC 1.1.1.29, 1.1.1.81). Catalysed by glycerate dehydrogenase: E7V67_010575; glyoxylate/hydroxypyruvate reductase: E7V67_026610.
(4) D-Glycerate <=> 2-Phospho-D-glycerate. D-Glycerate + ATP <=> 2-Phospho-D-glycerate + ADP (R08572, EC 2.7.1.165). Catalysed by glycerate 2-kinase: E7V67_020005.
(5) 2-Phospho-D-glycerate <=> Phosphoenolpyruvate. 2-Phospho-D-glycerate <=> Phosphoenolpyruvate + H2O (R00658, EC 4.2.1.11). Catalysed by enolase 1/2/3: eno (E7V67_020000).
(6) Phosphoenolpyruvate <=> Oxaloacetate. Reaction R00345 (ppc), as in step 3 of module M00173.
(7) Oxaloacetate <=> (S)-Malate. Reaction R00342 (E7V67_019110), as in step 8 of module M00982.
(8) (S)-Malate <=> L-Malyl-CoA. Reaction R01256. No gene is listed for this step.
(9) L-Malyl-CoA <=> Glyoxylate. Reaction R00473. No gene is listed for this step.
(10) Glyoxylate <=> Glycine. Reaction R00588. No gene is listed for this step.

Denitrification, nitrate => nitrogen (module M00529, partly present):
(1) Nitrate <=> Nitrite. Reaction R00798 (E7V67_014255, narH, E7V67_001275, narI), as in step 1 of module M00530.
(2) Nitrite <=> Nitric oxide. Nitric oxide + H2O + Ferricytochrome c <=> Nitrite + Ferrocytochrome c + H+ (R00783, EC 1.7.2.1). Catalysed by nitrite reductase (NO-forming): nirK (E7V67_014355). Alternatively: Nitric oxide + H2O + Oxidized azurin <=> Nitrite + Reduced azurin + H+ (R00785, EC 1.7.2.1). Catalysed by nitrite reductase (NO-forming): nirK.
(3) Nitric oxide <=> Nitrous oxide. 2 Nitric oxide + 2 Ferrocytochrome c + 2 H+ <=> Nitrous oxide + 2 Ferricytochrome c + H2O (R00294, EC 1.7.2.5). Catalysed by nitric oxide reductase subunit B: E7V67_014340.
(4) Nitrous oxide <=> Nitrogen. Nitrogen + 2 Ferricytochrome c + H2O <=> Nitrous oxide + 2 Ferrocytochrome c + 2 H+ (R02804, EC 1.7.2.4). Catalysed by nitrous-oxide reductase: nosZ (E7V67_004845).

Semi-phosphorylative Entner-Doudoroff pathway, gluconate => glycerate-3P (module M00308, partly present):
(1) D-Gluconic acid <=> 2-Dehydro-3-deoxy-D-gluconate. Reaction R01538. No gene is listed for this step.
(2) 2-Dehydro-3-deoxy-D-gluconate <=> 2-Dehydro-3-deoxy-6-phospho-D-gluconate. ATP + 2-Dehydro-3-deoxy-D-gluconate <=> ADP + 2-Dehydro-3-deoxy-6-phospho-D-gluconate (R01541, EC 2.7.1.45). Catalysed by 2-dehydro-3-deoxygluconokinase: E7V67_000720.
(3) 2-Dehydro-3-deoxy-6-phospho-D-gluconate <=> D-Glyceraldehyde 3-phosphate + Pyruvate (R05605, EC 4.1.2.14). Catalysed by 2-dehydro-3-deoxyphosphogluconate aldolase / (4S)-4-hydroxy-2-oxoglutarate aldolase: eda (E7V67_020260).
(4) D-Glyceraldehyde 3-phosphate <=> 3-Phospho-D-glyceroyl phosphate. Reaction R01061 (gap), as in step 3 of module M00165.
(5) 3-Phospho-D-glyceroyl phosphate <=> 3-Phospho-D-glycerate. Reaction R01512 (E7V67_001655), as in step 2 of module M00165.

Assimilatory sulfate reduction, sulfate => H2S (module M00176, partly present):
(1) Sulfate <=> Adenylyl sulfate. ATP + Sulfate <=> Diphosphate + Adenylyl sulfate (R00529, EC 2.7.7.4). Catalysed by sulfate adenylyltransferase subunit 1: E7V67_007200; sulfate adenylyltransferase subunit 2: cysD (E7V67_007205).
(2) Adenylyl sulfate <=> 3'-Phosphoadenylyl sulfate. Reaction R00509. No gene is listed for this step.
(3) 3'-Phosphoadenylyl sulfate <=> Sulfite. Thioredoxin + 3'-Phosphoadenylyl sulfate <=> Thioredoxin disulfide + Sulfite + Adenosine 3',5'-bisphosphate (R02021, EC 1.8.4.8). Catalysed by phosphoadenosine phosphosulfate reductase: E7V67_007210.
(4) Sulfite <=> Hydrogen sulfide. Hydrogen sulfide + 3 NADP+ + 3 H2O <=> Sulfite + 3 NADPH + 3 H+ (R00858, EC 1.8.1.2). Catalysed by sulfite reductase (NADPH) flavoprotein alpha-component: E7V67_019690; sulfite reductase (NADPH) hemoprotein beta-component: E7V67_007220.

Dimethylsulfoniopropionate (DMSP) degradation, demethylation pathway, DMSP => methanethiol (module M00990, partly present):
(1) S,S-Dimethyl-beta-propiothetin <=> 3-(Methylthio)propanoate. Reaction R10333. No gene is listed for this step.
(2) 3-(Methylthio)propanoate <=> 3-(Methylthio)propanoyl-CoA. ATP + 3-(Methylthio)propanoate + CoA <=> AMP + Diphosphate + 3-(Methylthio)propanoyl-CoA (R10820, EC 6.2.1.44). Catalysed by 3-(methylthio)propionyl---CoA ligase: E7V67_013565.
(3) 3-(Methylthio)propanoyl-CoA <=> 3-(Methylthio)acryloyl-CoA. 3-(Methylthio)propanoyl-CoA + Acceptor <=> 3-(Methylthio)acryloyl-CoA + Reduced acceptor (R11130, EC 1.3.99.41). Catalysed by 3-(methylsulfanyl)propanoyl-CoA dehydrogenase: E7V67_005865, E7V67_023740.
(4) 3-(Methylthio)acryloyl-CoA <=> Methanethiol + Acetaldehyde. Reaction R10936. No gene is listed for this step.

Further reactions:
* Acetyl-CoA <=> Malonyl-CoA. ATP + Acetyl-CoA + HCO3- <=> ADP + Orthophosphate + Malonyl-CoA (R00742, EC 6.4.1.2). Catalysed by acetyl-CoA carboxylase, biotin carboxylase subunit: accC (E7V67_002705); acetyl-CoA carboxylase carboxyl transferase subunit alpha: E7V67_009605; acetyl-CoA carboxylase carboxyl transferase subunit beta: accD (E7V67_019590); acetyl-CoA carboxylase biotin carboxyl carrier protein: accB (E7V67_002710).
* (S)-3-Hydroxybutanoyl-CoA <=> Acetoacetyl-CoA. (S)-3-Hydroxybutanoyl-CoA + NAD+ <=> Acetoacetyl-CoA + NADH + H+ (R01975, EC 1.1.1.35). Catalysed by 3-hydroxyacyl-CoA dehydrogenase: E7V67_013560, E7V67_022330, E7V67_023735.
* Acetoacetyl-CoA <=> Acetyl-CoA. 2 Acetyl-CoA <=> CoA + Acetoacetyl-CoA (R00238, EC 2.3.1.16, 2.3.1.9). Catalysed by acetyl-CoA C-acetyltransferase: E7V67_012890, E7V67_022325, E7V67_023905, E7V67_026450, E7V67_027900; acetyl-CoA acyltransferase: E7V67_012890, E7V67_022325, E7V67_023730.
* Acetoacetyl-CoA <=> (R)-3-Hydroxybutanoyl-CoA. (R)-3-Hydroxybutanoyl-CoA + NADP+ <=> Acetoacetyl-CoA + NADPH + H+ (R01977, EC 1.1.1.36). Catalysed by acetoacetyl-CoA reductase: phbB (E7V67_008640).
* Oxaloacetate + Acetyl-CoA <=> Citrate. Citrate + CoA <=> Acetyl-CoA + H2O + Oxaloacetate (R00351, EC 2.3.3.1, 2.3.3.5). Catalysed by citrate synthase: gltA (E7V67_019075); 2-methylcitrate synthase: prpC.
* Isocitrate <=> Oxalosuccinate. Isocitrate + NADP+ <=> Oxalosuccinate + NADPH + H+ (R01899, EC 1.1.1.42). Catalysed by isocitrate dehydrogenase: E7V67_007020, icd.
* Oxalosuccinate <=> 2-Oxoglutarate. Oxalosuccinate <=> 2-Oxoglutarate + CO2 (R00268, EC 1.1.1.42). Catalysed by isocitrate dehydrogenase: E7V67_007020, icd.
* 2-Oxoglutarate <=> L-Glutamate. L-Glutamate + NADP+ + H2O <=> 2-Oxoglutarate + Ammonia + NADPH + H+ (R00248, EC 1.4.1.13, 1.4.1.3). Catalysed by glutamate dehydrogenase (NAD(P)+): E7V67_009015; glutamate synthase (NADPH) large chain: E7V67_026375; glutamate synthase (NADPH) small chain: E7V67_026370.
* 5-Oxopentanoate <=> Glutarate. 5-Oxopentanoate + NAD+ + H2O <=> Glutarate + NADH + H+ (R02401, EC 1.2.1.20). Catalysed by succinate-semialdehyde dehydrogenase / glutarate-semialdehyde dehydrogenase: gabD (E7V67_027560).
* Glutarate <=> Glutaryl-CoA. Glutarate + Succinyl-CoA <=> Glutaryl-CoA + Succinate (R13035, EC 2.8.3.-). Catalysed by glutaryl-CoA transferase: E7V67_005835.
* Glutaryl-CoA <=> Crotonoyl-CoA. Glutaryl-CoA + Electron-transferring flavoprotein <=> Crotonoyl-CoA + Reduced electron-transferring flavoprotein + CO2 (R02488, EC 1.3.8.6). Catalysed by glutaryl-CoA dehydrogenase: E7V67_001705.
* L-Lysine <=> D-Lysine (R00460, EC 5.1.1.10). Catalysed by amino-acid racemase: E7V67_007035, E7V67_020290.
* Acetate <=> Acetyl phosphate. ATP + Acetate <=> ADP + Acetyl phosphate (R00315, EC 2.7.2.1). Catalysed by acetate kinase: E7V67_014820.
* Acetate <=> Acetyl-CoA. ATP + Acetate + CoA <=> AMP + Diphosphate + Acetyl-CoA (R00235, EC 6.2.1.1). Catalysed by acetyl-CoA synthetase: acs (E7V67_005435).
* 10-Formyltetrahydrofolate <=> 5,10-Methenyltetrahydrofolate. 5,10-Methenyltetrahydrofolate + H2O <=> 10-Formyltetrahydrofolate + H+ (R01655, EC 3.5.4.9). Catalysed by methylenetetrahydrofolate dehydrogenase (NADP+) / methenyltetrahydrofolate cyclohydrolase: folD (E7V67_021340).
* 5,10-Methenyltetrahydrofolate <=> 5,10-Methylenetetrahydrofolate. 5,10-Methylenetetrahydrofolate + NADP+ <=> 5,10-Methenyltetrahydrofolate + NADPH (R01220, EC 1.5.1.5). Catalysed by methylenetetrahydrofolate dehydrogenase (NADP+) / methenyltetrahydrofolate cyclohydrolase: folD.
* 5,10-Methylenetetrahydrofolate <=> 5-Methyltetrahydrofolate. 5-Methyltetrahydrofolate + NAD+ <=> 5,10-Methylenetetrahydrofolate + NADH + H+ (R07168, EC 1.5.1.54). Catalysed by methylenetetrahydrofolate reductase (NADH): metF (E7V67_024900).
* Naphthalene <=> cis-1,2-Dihydronaphthalene-1,2-diol. Naphthalene + Oxygen + NADH + H+ <=> cis-1,2-Dihydronaphthalene-1,2-diol + NAD+ (R02968, EC 1.14.12.12). Catalysed by naphthalene 1,2-dioxygenase ferredoxin reductase component: E7V67_009695.
* (2R)-3-Sulfolactate <=> 3-Sulfopyruvate. (2R)-3-Sulfolactate + NAD+ <=> 3-Sulfopyruvate + NADH + H+ (R07136, EC 1.1.1.37). Catalysed by malate dehydrogenase: E7V67_019110.
* D-Galactonate <=> 2-Dehydro-3-deoxy-D-galactonate. D-Galactonate <=> 2-Dehydro-3-deoxy-D-galactonate + H2O (R03033, EC 4.2.1.6). Catalysed by galactonate dehydratase: dgoD (E7V67_027510).
* L-Aspartate <=> 4-Phospho-L-aspartate. ATP + L-Aspartate <=> ADP + 4-Phospho-L-aspartate (R00480, EC 2.7.2.4). Catalysed by aspartate kinase: E7V67_009615.
* 4-Phospho-L-aspartate <=> L-Aspartate 4-semialdehyde. L-Aspartate 4-semialdehyde + Orthophosphate + NADP+ <=> 4-Phospho-L-aspartate + NADPH + H+ (R02291, EC 1.2.1.11). Catalysed by aspartate-semialdehyde dehydrogenase: asd (E7V67_019625).
* 3-Oxopropanoate <=> Acetyl-CoA. 3-Oxopropanoate + CoA + NAD+ <=> Acetyl-CoA + CO2 + NADH + H+ (R00705, EC 1.2.1.18, 1.2.1.27). Catalysed by malonate-semialdehyde dehydrogenase (acetylating) / methylmalonate-semialdehyde dehydrogenase: E7V67_004690.
* 3-Oxopropanoate <=> Acetyl-CoA. 3-Oxopropanoate + CoA + NADP+ <=> Acetyl-CoA + CO2 + NADPH + H+ (R00706, EC 1.2.1.18). Catalysed by malonate-semialdehyde dehydrogenase (acetylating) / methylmalonate-semialdehyde dehydrogenase: E7V67_004690.
* D-Fructose 6-phosphate <=> D-Fructose 1,6-bisphosphate. ATP + D-Fructose 6-phosphate <=> ADP + D-Fructose 1,6-bisphosphate (R00756, EC 2.7.1.11). Catalysed by ATP-dependent phosphofructokinase / diphosphate-dependent phosphofructokinase: E7V67_001425, E7V67_014810.
* 6-Phospho-D-gluconate <=> 2-Dehydro-3-deoxy-6-phospho-D-gluconate. 6-Phospho-D-gluconate <=> 2-Dehydro-3-deoxy-6-phospho-D-gluconate + H2O (R02036, EC 4.2.1.12). Catalysed by phosphogluconate dehydratase: edd (E7V67_020265).
* (S)-Malate <=> Pyruvate + CO2. (S)-Malate + NADP+ <=> Pyruvate + CO2 + NADPH + H+ (R00216, EC 1.1.1.40). Catalysed by malate dehydrogenase (oxaloacetate-decarboxylating)(NADP+): E7V67_001820, E7V67_026490.
* Nitrite <=> Ammonia. Ammonia + 3 NADP+ + 2 H2O <=> Nitrite + 3 NADPH + 3 H+ (R00789, EC 1.7.1.4). Catalysed by nitrite reductase [NAD(P)H] large subunit: E7V67_001270.
* Thiosulfate <=> Sulfate. Thiosulfate + 5 H2O + 8 Ferricytochrome c <=> 2 Sulfate + 8 Ferrocytochrome c + 10 H+ (R10151). Catalysed by L-cysteine S-thiosulfotransferase: soxA (E7V67_025495); L-cysteine S-thiosulfotransferase: soxX (E7V67_025510); sulfur-oxidizing protein SoxY: E7V67_025505; sulfur-oxidizing protein SoxZ: soxZ (E7V67_025500).
* Salicylate <=> 2,5-Dihydroxybenzoate. Salicylate + NADH + Oxygen + H+ <=> 2,5-Dihydroxybenzoate + NAD+ + H2O (R07709, EC 1.14.13.172). Catalysed by naphthalene 1,2-dioxygenase ferredoxin reductase component: E7V67_009695.
* Salicylate <=> 2,5-Dihydroxybenzoate. Salicylate + NADPH + Oxygen + H+ <=> 2,5-Dihydroxybenzoate + NADP+ + H2O (R07710, EC 1.14.13.172). Catalysed by naphthalene 1,2-dioxygenase ferredoxin reductase component: E7V67_009695.
* Hydrogen sulfide <=> Sulfur. Hydrogen sulfide + 2 Ferricytochrome c <=> Sulfur + 2 Ferrocytochrome c + 2 H+ (R09499, EC 1.8.2.3). Catalysed by sulfide dehydrogenase [flavocytochrome c] flavoprotein chain: E7V67_025485; cytochrome subunit of sulfide dehydrogenase: E7V67_025490.
* Acetaldehyde <=> Acetate. Acetaldehyde + NAD+ + H2O <=> Acetate + NADH + H+ (R00710, EC 1.2.1.3). Catalysed by aldehyde dehydrogenase (NAD+): E7V67_004620, E7V67_022275.
* Glycolate <=> Glyoxylate. Glycolate + NADP+ <=> Glyoxylate + NADPH + H+ (R00465, EC 1.1.1.79). Catalysed by glyoxylate/hydroxypyruvate reductase: E7V67_026610.
* Glycolate <=> Glyoxylate. Glycolate + Oxygen <=> Glyoxylate + Hydrogen peroxide (R00475, EC 1.1.3.15). Catalysed by glycolate dehydrogenase FAD-linked subunit: E7V67_003740; glycolate dehydrogenase FAD-binding subunit: glcE (E7V67_003745); glycolate dehydrogenase iron-sulfur subunit: glcF (E7V67_003750).
* Glycolate <=> Glyoxylate. Glycolate + Acceptor <=> Glyoxylate + Reduced acceptor (R00476, EC 1.1.99.14). Catalysed by glycolate dehydrogenase FAD-linked subunit: E7V67_003740; glycolate dehydrogenase FAD-binding subunit: glcE; glycolate dehydrogenase iron-sulfur subunit: glcF.
* Glycolate <=> Glyoxylate. Glycolate + NAD+ <=> Glyoxylate + NADH + H+ (R00717, EC 1.1.1.29). Catalysed by glycerate dehydrogenase: E7V67_010575.
* Succinate <=> Succinyl-CoA. Succinyl-CoA + Acetate <=> Acetyl-CoA + Succinate (R10343, EC 2.8.3.18). Catalysed by succinyl-CoA:acetate CoA-transferase: E7V67_019165.
* Fumarate + Acetoacetate <=> 4-Fumarylacetoacetate. Acetoacetate + Fumarate <=> 4-Fumarylacetoacetate + H2O (R01364, EC 3.7.1.2). Catalysed by fumarylacetoacetate (FAA) hydrolase: E7V67_018600, E7V67_020710.
* (S)-Malate <=> Glyoxylate. (S)-Malate + CoA <=> Acetyl-CoA + H2O + Glyoxylate (R00472, EC 2.3.3.9). Catalysed by malate synthase: aceB (E7V67_012500).
* Pyruvate <=> Phosphoenolpyruvate. ATP + Pyruvate <=> ADP + Phosphoenolpyruvate (R00200, EC 2.7.1.40). Catalysed by pyruvate kinase: pyk (E7V67_001660).
* Pyruvate <=> Acetyl-CoA. Pyruvate + CoA + NAD+ <=> Acetyl-CoA + CO2 + NADH + H+ (R00209, EC 1.2.1.104). Catalysed by pyruvate dehydrogenase E1 component: aceE (E7V67_021335); dihydrolipoyl dehydrogenase: lpdA (E7V67_019030), lpdA (E7V67_021325), E7V67_026175; pyruvate dehydrogenase E2 component (dihydrolipoyllysine-residue acetyltransferase): aceF (E7V67_021330).
* Succinate semialdehyde <=> Succinate. Succinate semialdehyde + NAD+ + H2O <=> Succinate + NADH + H+ (R00713, EC 1.2.1.16). Catalysed by succinate-semialdehyde dehydrogenase / glutarate-semialdehyde dehydrogenase: gabD.
* Succinate semialdehyde <=> Succinate. Succinate semialdehyde + NADP+ + H2O <=> Succinate + NADPH + H+ (R00714, EC 1.2.1.16, 1.2.1.79). Catalysed by succinate-semialdehyde dehydrogenase / glutarate-semialdehyde dehydrogenase: gabD.
* Oxaloacetate <=> Phosphoenolpyruvate. GTP + Oxaloacetate <=> GDP + Phosphoenolpyruvate + CO2 (R00431, EC 4.1.1.32). Catalysed by phosphoenolpyruvate carboxykinase (GTP): E7V67_025975.
* Oxaloacetate <=> Phosphoenolpyruvate. ITP + Oxaloacetate <=> IDP + Phosphoenolpyruvate + CO2 (R00726, EC 4.1.1.32). Catalysed by phosphoenolpyruvate carboxykinase (GTP): E7V67_025975.
* Adipyl-CoA <=> 5-Carboxy-2-pentenoyl-CoA. Adipyl-CoA + FAD <=> 5-Carboxy-2-pentenoyl-CoA + FADH2 (R06943, EC 1.3.99.-). Catalysed by acyl-CoA dehydrogenase: E7V67_016565.
* L-Glutamate <=> L-Glutamine. 2 L-Glutamate + NADP+ <=> L-Glutamine + 2-Oxoglutarate + NADPH + H+ (R00114, EC 1.4.1.13). Catalysed by glutamate synthase (NADPH) large chain: E7V67_026375; glutamate synthase (NADPH) small chain: E7V67_026370.
* L-Glutamate <=> 2-Oxoglutarate. L-Glutamate + NAD+ + H2O <=> 2-Oxoglutarate + Ammonia + NADH + H+ (R00243, EC 1.4.1.2, 1.4.1.3). Catalysed by glutamate dehydrogenase (NAD(P)+): E7V67_009015; glutamate dehydrogenase: E7V67_000415.
